Pathway: Biosynthesis of nucleotide sugars - Ipomoea triloba (trilobed morning glory)
KEGG pathway itr01250
Organism: Ipomoea triloba (trilobed morning glory) (Eukaryotes > Plants > Eudicots > Morning-glory family)
Derived from the reference map by orthology, which does not show that the pathway is active here.
Class: Pathway map

## UDP-GlcNAc biosynthesis, eukaryotes, Fru-6P => UDP-GlcNAc (module M00892, complete in this genome)
1. D-Fructose 6-phosphate => D-Glucosamine 6-phosphate. L-Glutamine + D-Fructose 6-phosphate <=> L-Glutamate + D-Glucosamine 6-phosphate (R00768, EC 2.6.1.16). Catalysed by glutamine---fructose-6-phosphate transaminase (isomerizing): 115996520.
2. D-Glucosamine 6-phosphate => N-Acetyl-D-glucosamine 6-phosphate. Acetyl-CoA + D-Glucosamine 6-phosphate <=> CoA + N-Acetyl-D-glucosamine 6-phosphate (R02058, EC 2.3.1.4). Catalysed by glucosamine-phosphate N-acetyltransferase: 116005499, 116033225.
3. N-Acetyl-D-glucosamine 6-phosphate <=> N-Acetyl-alpha-D-glucosamine 1-phosphate (R08193, EC 5.4.2.3). Catalysed by phosphoacetylglucosamine mutase: 116030516.
4. N-Acetyl-alpha-D-glucosamine 1-phosphate => UDP-N-acetyl-alpha-D-glucosamine. UTP + N-Acetyl-alpha-D-glucosamine 1-phosphate <=> Diphosphate + UDP-N-acetyl-alpha-D-glucosamine (R00416, EC 2.7.7.23). Catalysed by UDP-N-acetylglucosamine/UDP-N-acetylgalactosamine diphosphorylase: 116032441.

## UDP-Glc biosynthesis, Glc => UDP-Glc (module M00549, complete in this genome)
1. alpha-D-Glucose => alpha-D-Glucose 6-phosphate. ATP + alpha-D-Glucose <=> ADP + alpha-D-Glucose 6-phosphate (R01786, EC 2.7.1.1). Catalysed by hexokinase: 115999283, 116003538, 116008035, 116012838, 116013690, 116022971, 116024803, 116027234.
2. alpha-D-Glucose 6-phosphate => D-Glucose 1-phosphate. D-Glucose 1-phosphate <=> alpha-D-Glucose 6-phosphate (R00959, EC 5.4.2.2). Catalysed by phosphoglucomutase: 116020738, 116025278.
3. D-Glucose 1-phosphate => UDP-glucose. UTP + D-Glucose 1-phosphate <=> Diphosphate + UDP-glucose (R00289, EC 2.7.7.64, 2.7.7.9). Catalysed by UTP--glucose-1-phosphate uridylyltransferase: 116000373; UDP-sugar pyrophosphorylase: 116014919.

## UDP-Xyl/L-Ara biosynthesis, UDP-Glc => UDP-Xyl => UDP-L-Ala (module M00997, complete in this genome)
1. UDP-glucose => UDP-glucuronate. UDP-glucose + H2O + 2 NAD+ <=> UDP-glucuronate + 2 NADH + 2 H+ (R00286, EC 1.1.1.22). Catalysed by UDPglucose 6-dehydrogenase: 115995616, 115999040, 116013290, 116018777.
2. UDP-glucuronate => UDP-D-xylose. UDP-glucuronate <=> UDP-D-xylose + CO2 (R01384, EC 4.1.1.35). Catalysed by UDP-glucuronate decarboxylase: 115999157, 116002391, 116004279, 116013404, 116013405, 116016727, 116019162, 116024472, 116028978; UDP-apiose/xylose synthase: 116005340, 116017728, 116025713.
3. UDP-D-xylose <=> UDP-L-arabinose. UDP-L-arabinose <=> UDP-D-xylose (R01473, EC 5.1.3.5). Catalysed by UDP-arabinose 4-epimerase: 116009781, 116027948, 116031363.

## UDP-L-Rha biosynthesis, UDP-Glc => UDP-L-Rha (module M01021, complete in this genome)
1. UDP-glucose => UDP-4-dehydro-6-deoxy-D-glucose. UDP-glucose <=> UDP-4-dehydro-6-deoxy-D-glucose + H2O (R00293, EC 4.2.1.76). Catalysed by UDP-glucose 4,6-dehydratase: 115997575, 116010199, 116011462, 116022922, 116032161.
2. UDP-4-dehydro-6-deoxy-D-glucose <=> UDP-4-keto-rhamnose (R08704, EC 1.1.1.-, 5.1.3.-). Catalysed by 3,5-epimerase/4-reductase: 116027296, 116027975.
3. UDP-4-keto-rhamnose => UDP-L-rhamnose. UDP-4-keto-rhamnose + NADPH + H+ <=> UDP-L-rhamnose + NADP+ (R08705, EC 1.1.1.-). Catalysed by 3,5-epimerase/4-reductase: 116027296, 116027975.

## UDP-GlcA biosynthesis, myo-inositol => GlcA => UDP-GlcA (module M00994, complete in this genome)
1. myo-Inositol => D-Glucuronate. myo-Inositol + Oxygen <=> D-Glucuronate + H2O (R01184, EC 1.13.99.1). Catalysed by inositol oxygenase: 115998366, 115999881, 116009286, 116014196.
2. D-Glucuronate => D-Glucuronate 1-phosphate. ATP + D-Glucuronate <=> ADP + D-Glucuronate 1-phosphate (R01476, EC 2.7.1.43). Catalysed by glucuronokinase: 116000382.
3. D-Glucuronate 1-phosphate => UDP-glucuronate. UTP + D-Glucuronate 1-phosphate <=> Diphosphate + UDP-glucuronate (R01381, EC 2.7.7.64). Catalysed by UDP-sugar pyrophosphorylase: 116014919.

## GDP-Man biosynthesis, Man => GDP-Man (module M01015, complete in this genome)
1. D-Mannose => D-Mannose 6-phosphate. ATP + D-Mannose <=> ADP + D-Mannose 6-phosphate (R01326, EC 2.7.1.1). Catalysed by hexokinase: 115999283, 116003538, 116008035, 116012838, 116013690, 116022971, 116024803, 116027234.
2. D-Mannose 6-phosphate <=> D-Mannose 1-phosphate (R01818, EC 5.4.2.8). Catalysed by phosphomannomutase: 115995820, 116017723.
3. D-Mannose 1-phosphate => GDP-mannose. GTP + D-Mannose 1-phosphate <=> Diphosphate + GDP-mannose (R00885, EC 2.7.7.13). Catalysed by mannose-1-phosphate guanylyltransferase: 115997222, 115999222, 116018785, 116018922, 116018963.

## UDP-L-Ara biosynthesis, L-Ala => UDP-L-Ala (module M00998, complete in this genome)
1. L-Arabinose => beta-L-Arabinose 1-phosphate. ATP + L-Arabinose <=> ADP + beta-L-Arabinose 1-phosphate (R01754, EC 2.7.1.46). Catalysed by L-arabinokinase: 116012746, 116032139.
2. beta-L-Arabinose 1-phosphate => UDP-L-arabinose. UTP + beta-L-Arabinose 1-phosphate <=> Diphosphate + UDP-L-arabinose (R03077, EC 2.7.7.64). Catalysed by UDP-sugar pyrophosphorylase: 116014919.

## GDP-L-Fuc biosynthesis, GDP-Man => GDP-L-Fuc (module M01016, complete in this genome)
1. GDP-mannose => GDP-4-dehydro-6-deoxy-D-mannose. GDP-mannose <=> GDP-4-dehydro-6-deoxy-D-mannose + H2O (R00888, EC 4.2.1.47). Catalysed by GDPmannose 4,6-dehydratase: 116019386.
2. GDP-4-dehydro-6-deoxy-D-mannose => GDP-L-fucose. GDP-L-fucose + NADP+ <=> GDP-4-dehydro-6-deoxy-D-mannose + NADPH + H+ (R05692, EC 1.1.1.271). Catalysed by GDP-L-fucose synthase: 116024027.

## GDP-L-Fuc biosynthesis, L-Fuc => GDP-L-Fuc (module M01001, complete in this genome)
1. L-Fucose => L-Fucose 1-phosphate. ATP + L-Fucose <=> ADP + L-Fucose 1-phosphate (R03161, EC 2.7.1.52). Catalysed by fucokinase / fucose-1-phosphate guanylyltransferase: 115996628.
2. L-Fucose 1-phosphate => GDP-L-fucose. GTP + L-Fucose 1-phosphate <=> Diphosphate + GDP-L-fucose (R01951, EC 2.7.7.30). Catalysed by fucokinase / fucose-1-phosphate guanylyltransferase: 115996628.

## CMP-KDO biosynthesis, ribulose-5P => CMP-KDO (module M00063, partly present)
1. D-Ribulose 5-phosphate => D-Arabinose 5-phosphate. D-Arabinose 5-phosphate <=> D-Ribulose 5-phosphate (R01530, EC 5.3.1.13). Catalysed by arabinose-5-phosphate isomerase: 115997633.
2. D-Arabinose 5-phosphate => 3-Deoxy-D-manno-octulosonate 8-phosphate. 3-Deoxy-D-manno-octulosonate 8-phosphate + Orthophosphate <=> Phosphoenolpyruvate + D-Arabinose 5-phosphate + H2O (R03254, EC 2.5.1.55). Catalysed by 2-dehydro-3-deoxyphosphooctonate aldolase (KDO 8-P synthase): 116016881, 116031530.
3. 3-Deoxy-D-manno-octulosonate 8-phosphate => 3-Deoxy-D-manno-octulosonate. Reaction R03350. No gene is listed for this step.
4. 3-Deoxy-D-manno-octulosonate => CMP-3-deoxy-D-manno-octulosonate. CTP + 3-Deoxy-D-manno-octulosonate <=> Diphosphate + CMP-3-deoxy-D-manno-octulosonate (R03351, EC 2.7.7.38). Catalysed by 3-deoxy-manno-octulosonate cytidylyltransferase (CMP-KDO synthetase): 115998004, 116022069.

## Further reactions
* D-Fructose 6-phosphate <=> D-Mannose 6-phosphate. D-Mannose 6-phosphate <=> D-Fructose 6-phosphate (R00772, EC 5.3.1.8). Catalysed by mannose-6-phosphate isomerase: 116000460, 116012605.
* N-Acetyl-alpha-D-galactosamine 1-phosphate => UDP-N-acetyl-D-galactosamine. UTP + N-Acetyl-alpha-D-galactosamine 1-phosphate <=> Diphosphate + UDP-N-acetyl-D-galactosamine (R10183, EC 2.7.7.83). Catalysed by UDP-N-acetylglucosamine/UDP-N-acetylgalactosamine diphosphorylase: 116032441.
* alpha-D-Galactose 1-phosphate => UDP-alpha-D-galactose. UDP-glucose + alpha-D-Galactose 1-phosphate <=> D-Glucose 1-phosphate + UDP-alpha-D-galactose (R00955, EC 2.7.7.12). Catalysed by UDPglucose--hexose-1-phosphate uridylyltransferase: 116006197.
* UDP-glucuronate <=> UDP-D-galacturonate (R01385, EC 5.1.3.6). Catalysed by UDP-glucuronate 4-epimerase: 115997206, 116013365, 116014935, 116016719, 116027557, 116029931, 116031225.
* UDP-glucose <=> UDP-alpha-D-galactose (R00291, EC 5.1.3.2). Catalysed by UDP-glucose 4-epimerase: 115998146, 116027624, 116027943, 116032168.
* D-Glucose 1-phosphate => ADP-glucose. ATP + D-Glucose 1-phosphate <=> Diphosphate + ADP-glucose (R00948, EC 2.7.7.27). Catalysed by glucose-1-phosphate adenylyltransferase: 115995746, 116001914, 116009158, 116022148, 116027735, 116029462, 116029573, 116030987, 116032187, 116032846.
* GDP-mannose <=> GDP-L-galactose (R00889, EC 5.1.3.18). Catalysed by GDP-D-mannose 3', 5'-epimerase: 115999714, 116030730.
* GDP-mannose <=> GDP-L-gulose (R07672, EC 5.1.3.18). Catalysed by GDP-D-mannose 3', 5'-epimerase: 115999714, 116030730.
* alpha-D-Glucose 6-phosphate <=> D-Fructose 6-phosphate (R13199, EC 5.3.1.9). Catalysed by glucose-6-phosphate isomerase: 116027456, 116027733.
* UDP-glucose => UDP-6-sulfoquinovose. UDP-glucose + Sulfite <=> UDP-6-sulfoquinovose + H2O (R05775, EC 3.13.1.1). Catalysed by UDP-sulfoquinovose synthase: 116022813.
* UDP-glucuronate => UDP-apiose. UDP-glucuronate <=> UDP-apiose + CO2 (R01386). Catalysed by UDP-apiose/xylose synthase: 116005340, 116017728, 116025713.
* UDP-L-arabinose <=> UDP-L-arabinofuranose (R09009, EC 5.4.99.30). Catalysed by reversibly glycosylated polypeptide / UDP-arabinopyranose mutase: 115997109, 116002951, 116003737, 116010202, 116013897, 116022168, 116023274.
* D-Fructose => D-Fructose 6-phosphate. ATP + D-Fructose <=> ADP + D-Fructose 6-phosphate (R00760, EC 2.7.1.1, 2.7.1.4). Catalysed by hexokinase: 115999283, 116003538, 116008035, 116012838, 116013690, 116022971, 116024803, 116027234; fructokinase: 115998248, 116014465, 116025918, 116025922, 116030853.
* D-Glucosamine => D-Glucosamine 6-phosphate. ATP + D-Glucosamine <=> ADP + D-Glucosamine 6-phosphate (R01961, EC 2.7.1.1). Catalysed by hexokinase: 115999283, 116003538, 116008035, 116012838, 116013690, 116022971, 116024803, 116027234.
* D-Galacturonate => 1-Phospho-alpha-D-galacturonate. ATP + D-Galacturonate <=> ADP + 1-Phospho-alpha-D-galacturonate (R01980, EC 2.7.1.44). Catalysed by galacturonokinase: 115997300.
* N-Acetyl-D-galactosamine => N-Acetyl-alpha-D-galactosamine 1-phosphate. N-Acetyl-D-galactosamine + ATP <=> N-Acetyl-alpha-D-galactosamine 1-phosphate + ADP (R08967, EC 2.7.1.157). Catalysed by N-acetylgalactosamine kinase: 116002744.

## Modules complete in this genome
* UDP-Glc biosynthesis, Glc => UDP-Glc (M00549)
* UDP-GlcNAc biosynthesis, eukaryotes, Fru-6P => UDP-GlcNAc (M00892)
* UDP-L-Ara biosynthesis, L-Ala => UDP-L-Ala (M00998)
* GDP-L-Fuc biosynthesis, GDP-Man => GDP-L-Fuc (M01016)
* UDP-Xyl/L-Ara biosynthesis, UDP-Glc => UDP-Xyl => UDP-L-Ala (M00997)
* UDP-GlcA/GalA biosynthesis, UDP-Glc => UDP-GlcA => UDP-GalA (M00999)
* UDP-L-Rha biosynthesis, UDP-Glc => UDP-L-Rha (M01021)
* UDP-GlcA biosynthesis, myo-inositol => GlcA => UDP-GlcA (M00994)
* UDP-GlcNAc biosynthesis, GlcNAc => UDP-GlcNAc (M01003)
* GDP-Man biosynthesis, Man => GDP-Man (M01015)
* GDP-L-Fuc biosynthesis, L-Fuc => GDP-L-Fuc (M01001)
* GDP-Man biosynthesis, Fru-6P => GDP-Man (M01000)
